Pyruvate metabolism in Escherichia coli KTE72
Subsystem of AGORA2 Escherichia coli KTE72, a genome-scale metabolic model of Escherichia coli KTE72, version 2.01. It holds 34 reactions and 78 genes.

1. S-(2-Hydroxyacyl)glutathione hydrolase (2HAGH)
   H2O + S-(2-Hydroxyacyl)glutathione ⇌ 2-Hydroxy carboxylate + Reduced glutathione  (cytosol)
   Genes: WP_001305312.1

2. Lactoylglutathione Lyase (LGTHL), EC 4.4.1.5
   Reduced glutathione + methylglyoxal → (R)-S-lactoylglutathionate(1-)  (cytosol)
   Genes: WP_001237802.1 or A1UG_RS12930

3. Hydroxyacylglutathione Hydrolase (GLYOX), EC 3.1.2.6
   H2O + (R)-S-lactoylglutathionate(1-) → Reduced glutathione + H+ + D-lactate  (cytosol)
   Genes: (WP_001052743.1 or A1UG_RS20085) or WP_001305312.1

4. D-Lactate dehydrogenase irreversible (D_LACD), EC 1.1.2.4, 1.1.2.5
   2 Ferricytochrome c + D-lactate → 2 Ferrocytochrome C + 2 H+ + Pyruvate  (cytosol)
   Genes: WP_000097369.1 or A1UG_RS14020 or A1UG_RS10210

5. 2-aceto-2-hydroxybutanoate synthase (ACHBS), EC 2.2.1.6
   2-Oxobutanoate + H+ + Pyruvate → (S)-2-Aceto-2-hydroxybutanoate + CO2  (cytosol)
   Genes: WP_000751618.1 or WP_000168476.1

6. D-Lactate Dehydrogenase (LDH_D), EC 1.1.1.28
   D-lactate + NAD+ ⇌ H+ + NADH + Pyruvate  (cytosol)
   Genes: (WP_000097369.1 or A1UG_RS14020 or A1UG_RS10210) or (A1UG_RS10210 or A1UG_RS14020 or WP_000097369.1)

7. pyruvate formate lyase (PFL), EC 2.3.1.54
   CoA + Pyruvate → Acetyl-CoA + Formate  (cytosol)
   Genes: (A1UG_RS00115 or A1UG_RS17220 or A1UG_RS04350) or (A1UG_RS16810 or A1UG_RS17215 or A1UG_RS00110)

8. acetaldehyde dehydrogenase (acetylating) (ACALD), EC 1.2.1.10
   Acetaldehyde + CoA + NAD+ ⇌ Acetyl-CoA + H+ + NADH  (cytosol)
   Genes: A1UG_RS14560 or A1UG_RS08560

9. Acetyl-CoA:carbon-dioxide ligase (ADP-forming) (ACCOACL), EC 6.4.1.2
   Acetyl-CoA + Carboxybiotin-carboxyl-carrier protein → Holocarboxylase (biotin covalent bound to Lys residue of apoC) + Malonyl-CoA  (cytosol)
   Genes: A1UG_RS23010 and A1UG_RS09320

10. Pyruvate-flavodoxin oxidoreductase (EC 1.2.7.-) (POR4), EC 1.2.7.1
   Acetyl-CoA + CO2 + Reduced ferredoxin ⇌ CoA + Oxidized ferredoxin + H+ + Pyruvate  (cytosol)
   Genes: A1UG_RS14035

11. pyruvate oxidase (POX), EC 1.2.2.2
   H2O + Pyruvate + Ubiquinone-8 → Acetate + CO2 + Ubiquinol-8  (cytosol)
   Genes: A1UG_RS16980

12. acetate kinase (ACKr), EC 2.7.2.1
   Acetate + ATP ⇌ Acetyl phosphate + ADP  (cytosol)
   Genes: (A1UG_RS09420 or WP_000095707.1 or A1UG_RS04345) or A1UG_RS04345

13. acylphosphatase (2) (ACYP_2), EC 3.6.1.7
   Acetyl phosphate + H2O → Acetate + H+ + phosphate  (cytosol)
   Genes: A1UG_RS16520

14. Pyrophosphate:acetate phosphotransferase (PPIACPT)
   Acetate + Diphosphate → Acetyl phosphate + phosphate  (cytosol)
   Genes: WP_000855373.1 or A1UG_RS18445 or WP_000428627.1 or A1UG_RS00775 or WP_000661659.1 or WP_000037984.1 or WP_000240545.1 or A1UG_RS19290 or A1UG_RS21155

15. phosphotransacetylase (PTAr), EC 2.3.1.8
   Acetyl-CoA + phosphate ⇌ Acetyl phosphate + CoA  (cytosol)
   Genes: A1UG_RS09415 or WP_000086709.1

16. pyruvate oxidase (PYROX), EC 1.2.3.3
   H+ + O2 + phosphate + Pyruvate → Acetyl phosphate + CO2 + Hydrogen peroxide  (cytosol)
   Genes: WP_000815373.1

17. Formate-hydrogen lyase (FHL), EC 1.2.1.2, 1.12.1.2
   Formate + H+ → CO2 + Hydrogen  (cytosol)

18. D-lactate dehydrogenase (LDH_D2), EC 1.1.2.4
   D-lactate + Ubiquinone-8 → Pyruvate + Ubiquinol-8  (cytosol)
   Genes: A1UG_RS10210 or A1UG_RS14020 or WP_000097369.1

19. L-Citramalyl-CoA hydro-lyase (3SCITMCOAHL)
   (3S)-citramalyl-CoA(5-) ⇌ H2O + itaconyl-CoA(5-)  (cytosol)
   Genes: A1UG_RS01475

20. aldehyde dehydrogenase (aminoacetaldehyde, nad[c]) (AACGLYDH), EC 1.2.1.3
   Aminoacetaldehyde + H2O + NAD+ ⇌ Glycine + 2 H+ + NADH  (cytosol)
   Genes: WP_001075697.1 or WP_000115980.1 or WP_000153502.1 or WP_001561200.1

21. (R)-Acetoin racemase (ACTNR)
   (R)-Acetoin ⇌ (S)-Acetoin  (cytosol)
   Genes: WP_000816280.1 or A1UG_RS03055

22. (S)-alpha-hydroxyglutarate dehydrogenase (AHGDH)
   NAD+ + (S)-2-Hydroxyglutarate ⇌ 2-Oxoglutarate + H+ + NADH  (cytosol)
   Genes: WP_001350145.1

23. 2-Oxogluterate synthase (AKGS), EC 1.2.4.2, 1.8.1.4, 2.3.1.61
   CO2 + NADH + Succinyl-CoA → 2-Oxoglutarate + CoA + NAD+  (cytosol)
   Genes: (A1UG_RS17670 or A1UG_RS22210 or WP_001350406.1) or A1UG_RS22200 or (A1UG_RS17665 or A1UG_RS22205)

24. alcohol dehydrogenase (glycerol) (ALCD19), EC 1.1.1.1
   D-Glyceraldehyde + H+ + NADH ⇌ Glycerol + NAD+  (cytosol)
   Genes: A1UG_RS00490 or A1UG_RS13690 or A1UG_RS14560 or A1UG_RS21065 or WP_000737378.1 or A1UG_RS19280 or WP_001519241.1 or WP_000234751.1 or A1UG_RS01995 or A1UG_RS17850 or WP_001058819.1

25. Dihydroxyacetone phosphotransferase (DHAPT), EC 2.7.1.121
   glycerone + Phosphoenolpyruvate → Dihydroxyacetone phosphate + Pyruvate  (cytosol)
   Genes: (A1UG_RS20595 or A1UG_RS14760) or (A1UG_RS14760 or A1UG_RS20595) or (A1UG_RS20595 or A1UG_RS14760) or A1UG_RS14755 or (A1UG_RS20595 or A1UG_RS14760) or A1UG_RS14750

26. Methylglyoxal Synthase (MGSA), EC 4.2.3.3
   Dihydroxyacetone phosphate → methylglyoxal + phosphate  (cytosol)
   Genes: WP_001295939.1 or A1UG_RS16545

27. Lactaldehyde Dehydrogenase (LCADi), EC 1.2.1.22
   H2O + (S)-lactaldehyde + NAD+ → 2 H+ + L-lactate + NADH  (cytosol)
   Genes: A1UG_RS02005 or A1UG_RS13970

28. S lactate acetaldehyde lyase formate forming (LACL)
   L-lactate → Acetaldehyde + Formate  (cytosol)
   Genes: A1UG_RS24035

29. L-Lactate dehydrogenase, irreversible (L_LACD)
   2 Ferricytochrome c + L-lactate → 2 Ferrocytochrome C + 2 H+ + Pyruvate  (cytosol)
   Genes: A1UG_RS01920

30. L-Lactate dehydrogenase (ubiquinone) (L_LACD2), EC 1.1.2.3
   L-lactate + Ubiquinone-8 → Pyruvate + Ubiquinol-8  (cytosol)
   Genes: A1UG_RS01920

31. L-Lactate dehydrogenase (menaquinone) (L_LACD3), EC 1.1.2.3
   L-lactate + Menaquinone 8 → Menaquinol 8 + Pyruvate  (cytosol)
   Genes: A1UG_RS01920

32. Lactaldehyde reductase (glycolaldehyde) (LCAR2)
   glycolaldehyde + H+ + NADH ⇌ 1,2-Ethanediol + NAD+  (cytosol)
   Genes: WP_001350150.1 or A1UG_RS06115

33. Malic Enzyme (NADP) (ME2), EC 1.1.1.40
   L-malate + NADP+ → CO2 + NADPH + Pyruvate  (cytosol)
   Genes: A1UG_RS08520 or WP_000342654.1

34. phosphoenolpyruvate carboxylase (PPC), EC 4.1.1.31
   CO2 + H2O + Phosphoenolpyruvate → H+ + Oxaloacetate + phosphate  (cytosol)
   Genes: A1UG_RS00090 or WP_001005579.1